Mada106 (Talon-Jost/SynCom): EXC-STARCH-N27
Organism: an organism or community that the file does not name
14 reactions and 13 genes.

- H2O + ATP → Phosphate + H+ + ADP in the cytosol. ATP phosphohydrolase (protein-secreting) (EC 7.1.2.2, 3.6.3.14), encoded by (gnl_DSMZ_unitig_0_quiver_consensus_835755_837389 and gnl_DSMZ_unitig_0_quiver_consensus_838410_839861) or gnl_DSMZ_unitig_0_quiver_consensus_1295933_1297354 or gnl_DSMZ_unitig_0_quiver_consensus_262948_262172 or gnl_DSMZ_unitig_0_quiver_consensus_2793258_2794313 or gnl_DSMZ_unitig_0_quiver_consensus_589560_590696 or gnl_DSMZ_unitig_0_quiver_consensus_851419_853269.
- H2O [cytosol] + ATP [cytosol] + Amylotriose [extracellular space] → Phosphate [cytosol] + H+ [cytosol] + ADP [cytosol] + Amylotriose [cytosol]. ATP phosphohydrolase (disaccharide-importing) (EC 7.5.2.1, 3.6.3.19), encoded by gnl_DSMZ_unitig_0_quiver_consensus_1024201_1025178 or gnl_DSMZ_unitig_0_quiver_consensus_2793264_2794337 or gnl_DSMZ_unitig_0_quiver_consensus_589560_590696.
- Starch ⇌ Dextrin in the cytosol. alpha-amylase (EC 3.2.1.1), encoded by gnl_DSMZ_unitig_0_quiver_consensus_1512480_1513988 or gnl_DSMZ_unitig_0_quiver_consensus_2127735_2129228.
- Maltotridecaose-e0 + 6 H2O → D-Glucose + 6 Maltose in the extracellular space. alpha or beta glcosidase (acting on maltotridecaose) (EC 3.2.1.1), encoded by gnl_DSMZ_unitig_0_quiver_consensus_1512480_1513988 or gnl_DSMZ_unitig_0_quiver_consensus_2127735_2129228.
- H2O [cytosol] + ATP [cytosol] + Maltose [extracellular space] → Phosphate [cytosol] + H+ [cytosol] + Maltose [cytosol] + ADP [cytosol]. Maltose-ABC transport (EC 3.6.3.18, 3.6.3.19, 3.A.1.1.-), encoded by gnl_DSMZ_unitig_0_quiver_consensus_1024201_1025178 or gnl_DSMZ_unitig_0_quiver_consensus_2792398_2793240 or gnl_DSMZ_unitig_0_quiver_consensus_2793264_2794340 or gnl_DSMZ_unitig_0_quiver_consensus_589560_590696.
- 3 H2O + Maltooctaose-e0 → 4 Maltose in the extracellular space. alpha or beta glcosidase (acting on maltooctaose) (EC 3.2.1.1), encoded by gnl_DSMZ_unitig_0_quiver_consensus_1512480_1513988 or gnl_DSMZ_unitig_0_quiver_consensus_2127735_2129228.
- 2 H2O + Maltohexaose-e0 → 3 Maltose in the extracellular space. alpha or beta glcosidase (acting on maltohexose) (EC 3.2.1.1), encoded by gnl_DSMZ_unitig_0_quiver_consensus_1512480_1513988 or gnl_DSMZ_unitig_0_quiver_consensus_2127735_2129228.
- 5 H2O + Maltoundecaose-e0 → D-Glucose + 5 Maltose in the extracellular space. alpha or beta glcosidase (acting on maltoundecaose) (EC 3.2.1.1), encoded by gnl_DSMZ_unitig_0_quiver_consensus_1512480_1513988 or gnl_DSMZ_unitig_0_quiver_consensus_2127735_2129228.
- 26 H2O + starch (n=27, 3xalpha1-6, 23xalpha1-4)-e0 → 27 D-Glucose in the extracellular space. gamma-amylase (exo, acting on n=27 starch) (EC 3.2.1.3), no gene assigned.
- Maltotridecaose-e0 + 12 H2O → 13 D-Glucose in the extracellular space. gamma-amylase (exo, acting on maltotridecaose) (EC 3.2.1.3), no gene assigned.
- 10 H2O + Maltoundecaose-e0 → 11 D-Glucose in the extracellular space. gamma-amylase (exo, acting on Maltoundecaose) (EC 3.2.1.3), no gene assigned.
- 7 H2O + Maltooctaose-e0 → 8 D-Glucose in the extracellular space. gamma-amylase (exo, acting on Maltooctaose) (EC 3.2.1.3), no gene assigned.
- 5 H2O + Maltohexaose-e0 → 6 D-Glucose in the extracellular space. gamma-amylase (exo, acting on Maltohexaose) (EC 3.2.1.3), no gene assigned.
- 18 H2O + starch (n=19, 3xalpha1-6, 15xalpha1-4)-e0 → 19 D-Glucose in the extracellular space. gamma-amylase (exo, acting on n=19 starch) (EC 3.2.1.3), no gene assigned.